# alpha-Linolenic acid metabolism - Roseateles sp. MS654
KEGG pathway roj00592
Organism: Roseateles sp. MS654 (Prokaryotes > Bacteria > Betaproteobacteria > Roseateles)
Genes are placed on KEGG's reference pathway by orthology. The organism may not use every step.
Only part of this genome's gene assignments is listed here.
Class: Metabolism > Lipid metabolism

Reactions
  3-Oxo-OPC8-CoA => OPC6-CoA. OPC6-CoA + Acetyl-CoA <=> CoA + 3-Oxo-OPC8-CoA (R07891, EC 2.3.1.16). Catalysed by acetyl-CoA acyltransferase: ACO228_10845.
  3-Oxo-OPC6-CoA => OPC4-CoA. OPC4-CoA + Acetyl-CoA <=> CoA + 3-Oxo-OPC6-CoA (R07895, EC 2.3.1.16). Catalysed by acetyl-CoA acyltransferase: ACO228_10845.
  3-Oxo-OPC4-CoA => (+)-7-Isojasmonic acid CoA. (+)-7-Isojasmonic acid CoA + Acetyl-CoA <=> CoA + 3-Oxo-OPC4-CoA (R07899, EC 2.3.1.16). Catalysed by acetyl-CoA acyltransferase: ACO228_10845.
